Sterol Biosynthesis in an organism or community that the file does not name
Subsystem of SRR9205933.asm1 (Gibbons-Lab/2021_microbiome_course_data), a genome-scale metabolic model of an organism or community that the file does not name. It holds 4 reactions and 1 gene.
The model file names no subsystems; reactions are grouped by the subsystem or pathway that their identifiers have in BiGG, VMH, KEGG or MetaCyc, so a group may be only a fragment of its pathway.

- CoA + R Mevalonate + 2 NADP+ <-> 2 H+ + Hydroxymethylglutaryl CoA + 2 NADPH in the cytosol. Hydroxymethylglutaryl CoA reductase (EC 1.1.1.34), no gene assigned.
- ATP + R Mevalonate -> R 5 Phosphomevalonate + ADP + H+ in the cytosol. Mevalonate kinase  atp (EC 2.7.1.36), encoded by k141_60_5.
- R 5 Phosphomevalonate + ATP -> R 5 Diphosphomevalonate + ADP in the cytosol. Phosphomevalonate kinase (EC 2.7.4.2), no gene assigned.
- R 5 Diphosphomevalonate + ATP -> ADP + CO2 + Isopentenyl diphosphate + Phosphate in the cytosol. Diphosphomevalonate decarboxylase (EC 4.1.1.33), no gene assigned.